AGORA2 Escherichia coli DEC9A: Aminobenzoate degradation
Organism: Escherichia coli DEC9A
6 reactions and 9 genes.

1. 4 hydroxybenzoate carboxy lyase phenol forming
   4-hydroxybenzoate + proton ⇌ Carbon dioxide + Phenol  (cytosol)
   Genes: BF03_RS01320

2. 4-Nitrophenyl phosphate phosphohydrolase, EC 3.1.3.1, 3.1.3.2, 3.1.3.41
   4-nitrophenyl phosphate(2-) + Water → proton + hydrogenphosphate + 4-Hydroxynitrobenzene, p-Nitrophenol  (cytosol)
   Genes: (WP_001342331.1 or WP_001180891.1 or BF03_RS22550) or (WP_000114243.1 or WP_000985541.1)

3. ATP:anthranilate N-adenylyltransferase
   anthranilate + ATP ⇌ N-Adenylylanthranilate + Diphosphate  (cytosol)
   Genes: BF03_RS23960

4. 4-aminobenzoate,NADPH:oxygen oxidoreductase (1-hydroxylating, decarboxylating)
   4-Aminobenzoate + 2 proton + Nicotinamide adenine dinucleotide phosphate - reduced + O2 → 4-Aminophenol + Carbon dioxide + Water + Nicotinamide adenine dinucleotide phosphate  (cytosol)
   Genes: BF03_RS00265

5. 4-aminobenzoate,NADH:oxygen oxidoreductase (1-hydroxylating, decarboxylating)
   4-Aminobenzoate + 2 proton + Nicotinamide adenine dinucleotide - reduced + O2 → 4-Aminophenol + Carbon dioxide + Water + Nicotinamide adenine dinucleotide  (cytosol)
   Genes: BF03_RS00265

6. Acylamide aminohydrolase, EC 3.5.1.4
   Benzamide + Water → benzoate + Ammonium  (cytosol)
   Genes: BF03_RS23335